Pathway: Terpenoid backbone biosynthesis - Listeria monocytogenes WSLC1001 (serotype 1/2a)
KEGG pathway lmow00900
Organism: Listeria monocytogenes WSLC1001 (serotype 1/2a) (Prokaryotes > Bacteria > Bacilli > Listeria)
Derived from the reference map by orthology, which does not show that the pathway is active here.
Class: Metabolism > Metabolism of terpenoids and polyketides

C5 isoprenoid biosynthesis, non-mevalonate pathway (module M00096, complete in this genome):
(1) D-Glyceraldehyde 3-phosphate + Pyruvate <=> 1-Deoxy-D-xylulose 5-phosphate. Pyruvate + D-Glyceraldehyde 3-phosphate <=> 1-Deoxy-D-xylulose 5-phosphate + CO2 (R05636, EC 2.2.1.7). Catalysed by 1-deoxy-D-xylulose-5-phosphate synthase: AX10_00900.
(2) 1-Deoxy-D-xylulose 5-phosphate => 2-C-Methyl-D-erythritol 4-phosphate. 2-C-Methyl-D-erythritol 4-phosphate + NADP+ <=> 1-Deoxy-D-xylulose 5-phosphate + NADPH + H+ (R05688, EC 1.1.1.267). Catalysed by 1-deoxy-D-xylulose-5-phosphate reductoisomerase: AX10_00660.
(3) 2-C-Methyl-D-erythritol 4-phosphate => 4-(Cytidine 5'-diphospho)-2-C-methyl-D-erythritol. 2-C-Methyl-D-erythritol 4-phosphate + CTP <=> 4-(Cytidine 5'-diphospho)-2-C-methyl-D-erythritol + Diphosphate (R05633, EC 2.7.7.60). Catalysed by 2-C-methyl-D-erythritol 4-phosphate cytidylyltransferase: AX10_09705.
(4) 4-(Cytidine 5'-diphospho)-2-C-methyl-D-erythritol => 2-Phospho-4-(cytidine 5'-diphospho)-2-C-methyl-D-erythritol. 4-(Cytidine 5'-diphospho)-2-C-methyl-D-erythritol + ATP <=> 2-Phospho-4-(cytidine 5'-diphospho)-2-C-methyl-D-erythritol + ADP (R05634, EC 2.7.1.148). Catalysed by 4-diphosphocytidyl-2-C-methyl-D-erythritol kinase: ipk (AX10_09405).
(5) 2-Phospho-4-(cytidine 5'-diphospho)-2-C-methyl-D-erythritol => 2-C-Methyl-D-erythritol 2,4-cyclodiphosphate. 2-Phospho-4-(cytidine 5'-diphospho)-2-C-methyl-D-erythritol <=> 2-C-Methyl-D-erythritol 2,4-cyclodiphosphate + CMP (R05637, EC 4.6.1.12). Catalysed by 2-C-methyl-D-erythritol 2,4-cyclodiphosphate synthase: ispF (AX10_09710).
(6) 2-C-Methyl-D-erythritol 2,4-cyclodiphosphate => 1-Hydroxy-2-methyl-2-butenyl 4-diphosphate. 2-C-Methyl-D-erythritol 2,4-cyclodiphosphate + 2 Reduced ferredoxin <=> 1-Hydroxy-2-methyl-2-butenyl 4-diphosphate + H2O + 2 Oxidized ferredoxin (R08689, EC 1.17.7.1). Catalysed by (E)-4-hydroxy-3-methylbut-2-enyl-diphosphate synthase: AX10_01285. Alternatively: 1-Hydroxy-2-methyl-2-butenyl 4-diphosphate + H2O + Oxidized flavodoxin <=> 2-C-Methyl-D-erythritol 2,4-cyclodiphosphate + Reduced flavodoxin (R10859, EC 1.17.7.3). Catalysed by (E)-4-hydroxy-3-methylbut-2-enyl-diphosphate synthase: AX10_01285.
(7) 1-Hydroxy-2-methyl-2-butenyl 4-diphosphate => Isopentenyl diphosphate. 1-Hydroxy-2-methyl-2-butenyl 4-diphosphate + 2 Reduced ferredoxin + 2 H+ <=> Isopentenyl diphosphate + 2 Oxidized ferredoxin + H2O (R05884, EC 1.17.7.4). Catalysed by 4-hydroxy-3-methylbut-2-en-1-yl diphosphate reductase: AX10_01335.
(8) Isopentenyl diphosphate <=> Dimethylallyl diphosphate (R01123, EC 5.3.3.2). Catalysed by isopentenyl-diphosphate Delta-isomerase: AX10_00995.

C10-C20 isoprenoid biosynthesis, bacteria (module M00364, complete in this genome):
(1) Dimethylallyl diphosphate + Isopentenyl diphosphate => Geranyl diphosphate. Dimethylallyl diphosphate + Isopentenyl diphosphate <=> Diphosphate + Geranyl diphosphate (R01658, EC 2.5.1.1). Catalysed by geranylgeranyl diphosphate synthase, type II: AX10_00890.
(2) Geranyl diphosphate + Isopentenyl diphosphate => trans,trans-Farnesyl diphosphate. Geranyl diphosphate + Isopentenyl diphosphate <=> Diphosphate + trans,trans-Farnesyl diphosphate (R02003, EC 2.5.1.10). Catalysed by geranylgeranyl diphosphate synthase, type II: AX10_00890.
(3) trans,trans-Farnesyl diphosphate + Isopentenyl diphosphate => Geranylgeranyl diphosphate. trans,trans-Farnesyl diphosphate + Isopentenyl diphosphate <=> Diphosphate + Geranylgeranyl diphosphate (R02061, EC 2.5.1.29). Catalysed by geranylgeranyl diphosphate synthase, type II: AX10_00890.

C5 isoprenoid biosynthesis, mevalonate pathway (module M00095, partly present):
(1) Acetyl-CoA <=> Acetoacetyl-CoA. 2 Acetyl-CoA <=> CoA + Acetoacetyl-CoA (R00238, EC 2.3.1.9). Catalysed by acetyl-CoA C-acetyltransferase: AX10_01150.
(2) Acetoacetyl-CoA + Acetyl-CoA => (S)-3-Hydroxy-3-methylglutaryl-CoA. (S)-3-Hydroxy-3-methylglutaryl-CoA + CoA <=> Acetyl-CoA + H2O + Acetoacetyl-CoA (R01978, EC 2.3.3.10). Catalysed by hydroxymethylglutaryl-CoA synthase: AX10_01155.
(3) (S)-3-Hydroxy-3-methylglutaryl-CoA => (R)-Mevalonate. Reaction R02082. No gene is listed for this step.
(4) (R)-Mevalonate => (R)-5-Phosphomevalonate. ATP + (R)-Mevalonate <=> ADP + (R)-5-Phosphomevalonate (R02245, EC 2.7.1.36). Catalysed by mevalonate kinase: AX10_08525.
(5) (R)-5-Phosphomevalonate => (R)-5-Diphosphomevalonate. ATP + (R)-5-Phosphomevalonate <=> ADP + (R)-5-Diphosphomevalonate (R03245, EC 2.7.4.2). Catalysed by phosphomevalonate kinase: AX10_08535.
(6) (R)-5-Diphosphomevalonate => Isopentenyl diphosphate. ATP + (R)-5-Diphosphomevalonate <=> ADP + Orthophosphate + Isopentenyl diphosphate + CO2 (R01121, EC 4.1.1.33). Catalysed by diphosphomevalonate decarboxylase: AX10_08530.
(7) Isopentenyl diphosphate <=> Dimethylallyl diphosphate. Reaction R01123 (AX10_00995), as in step 8 of module M00096.

Further reactions:
(S)-3-Hydroxy-3-methylglutaryl-CoA <=> (R)-Mevalonate. (R)-Mevalonate + CoA + 2 NAD+ <=> (S)-3-Hydroxy-3-methylglutaryl-CoA + 2 NADH + 2 H+ (R02081, EC 1.1.1.88). Catalysed by hydroxymethylglutaryl-CoA reductase: AX10_12665.
1-Hydroxy-2-methyl-2-butenyl 4-diphosphate => Dimethylallyl diphosphate. Dimethylallyl diphosphate + 2 Oxidized ferredoxin + H2O <=> 1-Hydroxy-2-methyl-2-butenyl 4-diphosphate + 2 Reduced ferredoxin + 2 H+ (R08210, EC 1.17.7.4). Catalysed by 4-hydroxy-3-methylbut-2-en-1-yl diphosphate reductase: AX10_01335.
trans,trans-Farnesyl diphosphate => di-trans,poly-cis-Undecaprenyl diphosphate. trans,trans-Farnesyl diphosphate + 8 Isopentenyl diphosphate <=> di-trans,poly-cis-Undecaprenyl diphosphate + 8 Diphosphate (R06447, EC 2.5.1.31). Catalysed by undecaprenyl diphosphate synthase: AX10_00650.
trans,trans-Farnesyl diphosphate => all-trans-Heptaprenyl diphosphate. trans,trans-Farnesyl diphosphate + 4 Isopentenyl diphosphate <=> all-trans-Heptaprenyl diphosphate + 4 Diphosphate (R09247, EC 2.5.1.30). Catalysed by heptaprenyl diphosphate synthase component 1: AX10_03900; heptaprenyl diphosphate synthase component 2: AX10_03890.

Modules complete in this genome:
C10-C20 isoprenoid biosynthesis, bacteria (M00364)
C5 isoprenoid biosynthesis, non-mevalonate pathway (M00096)
